AGORA2 Staphylococcus aureus O11: NAD metabolism
Organism: Staphylococcus aureus O11
10 reactions and 8 genes.

reaction | equation | compartment | EC | gene rule | PMID
NAD Kinase | ATP + NAD+ → ADP + H+ + NADP+ | cytosol | 2.7.1.23 | SaO11_00893 | -
NAD kinase (dTTP) | dTTP + NAD+ → dTDP + H+ + NADP+ | cytosol | 2.7.1.23 | SaO11_00893 | -
Purine-Nucleoside Phosphorylase | phosphate + N-Ribosylnicotinamide ⇌ H+ + Nicotinamide + alpha-D-Ribose 1-phosphate | cytosol | 2.4.2.-, 2.4.2.1 | SaO11_01946 or SaO11_00095 | -
nicotinamidase | H2O + Nicotinamide → Nicotinate + Ammonium | cytosol | 3.5.1.19 | SaO11_01810 | -
NAPRTase | H+ + Nicotinate + 5-Phospho-alpha-D-ribose 1-diphosphate → Nicotinate D-ribonucleotide + Diphosphate | cytosol | 2.4.2.11 | SaO11_01805 | -
Nicotinate-Nucleotide Adenylyltransferase | ATP + H+ + Nicotinate D-ribonucleotide → Deamino-NAD+ + Diphosphate | cytosol | 2.7.7.1, 2.7.7.18 | 948561.3.2457_4.peg | -
NAD synthase (nh3) | ATP + Deamino-NAD+ + Ammonium → AMP + H+ + NAD+ + Diphosphate | cytosol | 6.3.1.5, 6.3.5.1 | 948561.3.1222.peg | -
Nicotinate-nucleotide dimethylbenzimidazole phosphoribosyltransferase | 5,6-Dimethylbenzimidazole + Nicotinate D-ribonucleotide → N1-(5-Phospho-alpha-D-ribosyl)-5,6-dimethylbenzimidazole + H+ + Nicotinate | cytosol | 2.4.2.21 | - | -
nucleotide phosphatase | H+ + Nicotinate + alpha-D-Ribose 1-phosphate ⇌ Nicotinate D-ribonucleoside + phosphate | cytosol | 2.4.2.1 | SaO11_00095 or SaO11_01946 | -
Nicotinate D-Ribonucleotide Phosphohydrolase | H2O + Nicotinate D-ribonucleotide → Nicotinate D-ribonucleoside + phosphate | cytosol | 3.1.3.-, 3.1.3.5 | SaO11_00039 | -

Genes: SaO11_00893, 948561.3.1222.peg, SaO11_01805, SaO11_01810, 948561.3.2457_4.peg, SaO11_00095, SaO11_01946, SaO11_00039